Path2Models BMID000000140604: Pyrimidine metabolism
Organism: Leptospirillum ferrooxidans (strain C2-3)
37 reactions and 32 genes.
The model assigns no subsystems; reactions are grouped by the KEGG pathway of their KEGG reaction, so a group may be only a fragment of its pathway. Arrows are two-way because the pipeline did not curate directions.

1. ATP:UMP phosphotransferase (MNXR56029_i), EC 2.7.4.14, 2.7.4.22, 2.7.4.25, 2.7.4.4
   UDP + ADP <-> ATP + UMP(2-)  (intracellular)
   Genes: LFE_2150 or LFE_1023
   KEGG R00158

2. UMP:diphosphate phospho-alpha-D-ribosyltransferase (MNXR56037_i), EC 2.4.2.9
   uracil + 5-phosphoribosyl diphosphate <-> diphosphate(3-) + UMP(2-)  (intracellular)
   Genes: LFE_0716
   KEGG R00966

3. Orotidine-5'-phosphate:diphosphate phospho-alpha-D-ribosyl-transferase (MNXR55810_i), EC 2.4.2.10
   orotate + 5-phosphoribosyl diphosphate <-> diphosphate(3-) + orotidine 5'-phosphate(3-)  (intracellular)
   Genes: LFE_0049
   KEGG R01870

4. orotidine-5'-phosphate carboxy-lyase (UMP-forming) (MNXR3967_i), EC 4.1.1.23
   H(+) + orotidine 5'-phosphate(3-) <-> CO(2) + UMP(2-)  (intracellular)
   Genes: LFE_2455
   KEGG R00965

5. Uridine 5'-monophosphate phosphohydrolase (MNXR3875_i), EC 3.1.3.1, 3.1.3.2, 3.1.3.25, 3.1.3.31, 3.1.3.5, 3.1.4.16
   H2O + UMP(2-) <-> uridine + phosphate  (intracellular)
   Genes: LFE_1131
   KEGG R00963

6. Uridine triphosphate pyrophosphohydrolase (MNXR3903_i), EC 3.1.3.31, 3.1.4.1, 3.6.1.19, 3.6.1.23, 3.6.1.8, 3.6.1.9
   H(+) + diphosphate(3-) + UMP(2-) <-> UTP (3-) + H2O  (intracellular)
   Genes: LFE_2004
   KEGG R00662

7. UTP:RNA uridylyltransferase (MNXR59158_i), EC 2.7.7.48, 2.7.7.52, 2.7.7.6
   diphosphate(3-) + A 3'-phosphopolynucleotide <-> UTP (3-) + A 3'-phosphopolynucleotide  (intracellular)
   Genes: LFE_0875 or LFE_0876 or LFE_0909 or LFE_0961
   KEGG R00443

8. polyribonucleotide:phosphate uridylyltransferase (MNXR59153_i), EC 2.7.7.8
   UDP + A 3'-phosphopolynucleotide <-> A 3'-phosphopolynucleotide + phosphate  (intracellular)
   Genes: LFE_1576
   KEGG R00438

9. CTP:RNA cytidylyltransferase (DNA-directed) (MNXR59157_i), EC 2.7.7.48, 2.7.7.6
   A 3'-phosphopolynucleotide + CTP(3-) <-> diphosphate(3-) + A 3'-phosphopolynucleotide  (intracellular)
   Genes: LFE_0875 or LFE_0876 or LFE_0909 or LFE_0961
   KEGG R00442

10. polyribonucleotide:phosphate cytidylyltransferase (MNXR59155_i), EC 2.7.7.8
   CDP + A 3'-phosphopolynucleotide <-> A 3'-phosphopolynucleotide + phosphate  (intracellular)
   Genes: LFE_1576
   KEGG R00440

11. Deoxycytidine triphosphate:DNA deoxynucleotidyltransferase (DNA-directed) (MNXR14584_i), EC 2.7.7.7
   diphosphate(3-) + DNA <-> dCTP(3-) + DNA  (intracellular)
   Genes: LFE_0002 or LFE_0189 or LFE_0225 or LFE_0463 or LFE_1189 or LFE_1535 or LFE_1900
   KEGG R00377

12. ATP:dCDP phosphotransferase (MNXR55764_i), EC 2.7.4.6
   H(+) + ATP + dCDP <-> dCTP(3-) + ADP  (intracellular)
   Genes: LFE_1045
   KEGG R02326

13. dCTP aminohydrolase (MNXR1475_i), EC 3.5.4.13, 3.5.4.14
   H(+) + H2O + dCTP(3-) <-> NH4(+) + dUTP(3-)  (intracellular)
   Genes: LFE_0655
   KEGG R02325

14. dUTP nucleotidohydrolase (MNXR1816_i), EC 3.6.1.19, 3.6.1.23
   H2O + dUTP(3-) <-> H(+) + diphosphate(3-) + dUMP  (intracellular)
   Genes: LFE_0319 or LFE_2004
   KEGG R02100

15. 5,10-methylenetetrahydrofolate,NADPH:dUMP C-methyltransferase (MNXR16754_i), EC 2.1.1.148
   H(+) + (6R)-5,10-methylenetetrahydrofolate + dUMP + NADPH <-> dTMP + NADP(+) + (6S)-5,6,7,8-tetrahydrofolate  (intracellular)
   Genes: LFE_2050
   KEGG R06613

16. ATP:dTMP phosphotransferase (MNXR55303_i), EC 2.7.4.12, 2.7.4.9
   dTDP + ADP <-> dTMP + ATP  (intracellular)
   Genes: LFE_1899 or LFE_2131
   KEGG R02094

17. Thymidylate 5'-phosphohydrolase (MNXR3878_i), EC 3.1.3.35, 3.1.3.5
   H2O + dTMP <-> thymidine + phosphate  (intracellular)
   Genes: LFE_1131
   KEGG R01569

18. NADPH:oxidized-thioredoxin oxidoreductase (MNXR5117_i), EC 1.6.4.5, 1.8.1.9
   H(+) + thioredoxin disulfide + NADPH <-> thioredoxin + NADP(+)  (intracellular)
   Genes: LFE_2192
   KEGG R02016

19. 2'-Deoxyuridine 5'-diphosphate:oxidized-thioredoxin 2'-oxidoreductase (MNXR55892_i), EC 1.17.4.1
   thioredoxin + UDP <-> thioredoxin disulfide + H2O + dUDP  (intracellular)
   Genes: LFE_0446
   KEGG R02018

20. ATP:dUDP phosphotransferase (MNXR55763_i), EC 2.7.4.6
   H(+) + ATP + dUDP <-> dUTP(3-) + ADP  (intracellular)
   Genes: LFE_1045
   KEGG R02331

21. ATP:dUMP phosphotransferase (MNXR56041_i), EC 2.7.4.14, 2.7.4.22, 2.7.4.25, 2.7.4.4, 2.7.4.9, 2.7.4.-
   dUDP + ADP <-> dUMP + ATP  (intracellular)
   Genes: LFE_1899 or LFE_2131
   KEGG R02098

22. 2'-Deoxycytidine diphosphate:oxidized-thioredoxin 2'-oxidoreductase (MNXR55890_i), EC 1.17.4.1
   thioredoxin + CDP <-> thioredoxin disulfide + H2O + dCDP  (intracellular)
   Genes: LFE_0446
   KEGG R02024

23. ATP:dCMP phosphotransferase (MNXR55188_i), EC 2.7.4.14, 2.7.4.25, 2.7.4.-
   dCDP + ADP <-> dCMP(2-) + ATP  (intracellular)
   Genes: LFE_1023
   KEGG R01665

24. 2'-Deoxycytidine 5'-monophosphate phosphohydrolase (MNXR3876_i), EC 3.1.3.-, 3.1.3.5
   H2O + dCMP(2-) <-> 2'-deoxycytidine + phosphate  (intracellular)
   Genes: LFE_1131
   KEGG R01664

25. dCDP nucleotidohydrolase (MNXR55753_i), EC 3.6.1.12, 3.6.1.15, 3.6.1.19, 3.6.1.6, 3.6.1.9
   H2O + dCDP <-> H(+) + dCMP(2-) + phosphate  (intracellular)
   Genes: LFE_1023
   KEGG R01667

26. deoxythymidine triphosphate:DNA deoxynucleotidyltransferase (DNA-directed) (MNXR14585_i), EC 2.7.7.7
   diphosphate(3-) + DNA <-> dTTP(3-) + DNA  (intracellular)
   Genes: LFE_0002 or LFE_0189 or LFE_0225 or LFE_0463 or LFE_1189 or LFE_1535 or LFE_1900
   KEGG R00378

27. ATP:dTDP phosphotransferase (MNXR55761_i), EC 2.7.4.6
   H(+) + dTDP + ATP <-> dTTP(3-) + ADP  (intracellular)
   Genes: LFE_1045
   KEGG R02093

28. CTP aminohydrolase (MNXR1476_i), EC 3.5.4.13
   H(+) + H2O + CTP(3-) <-> UTP (3-) + NH4(+)  (intracellular)
   Genes: LFE_0655
   KEGG R00568

29. UTP:ammonia ligase (ADP-forming) (MNXR1317_i), EC 6.3.4.2
   2 H(+) + CTP(3-) + ADP + phosphate <-> UTP (3-) + NH4(+) + ATP  (intracellular)
   Genes: LFE_0750
   KEGG R00571

30. ATP:UDP phosphotransferase (MNXR55759_i), EC 2.7.4.6
   H(+) + UDP + ATP <-> UTP (3-) + ADP  (intracellular)
   Genes: LFE_1045
   KEGG R00156

31. UTP:L-glutamine amido-ligase (ADP-forming) (MNXR32700_i), EC 6.3.4.2
   2 H(+) + CTP(3-) + ADP + L-glutamate + phosphate <-> UTP (3-) + H2O + ATP + L-glutamine zwitterion  (intracellular)
   Genes: LFE_0750
   KEGG R00573

32. hydrogen-carbonate:L-glutamine amido-ligase (ADP-forming, carbamate-phosphorylating) (MNXR33037_i), EC 6.3.5.5
   H2O + 2 ATP + L-glutamine zwitterion + bicarbonate <-> 2 H(+) + carbamoyl phosphate(2-) + 2 ADP + L-glutamate + phosphate  (intracellular)
   Genes: LFE_0719 or LFE_0721
   KEGG R00575

33. carbamoyl-phosphate:L-aspartate carbamoyltransferase (MNXR856_i), EC 2.1.3.2
   H(+) + N-carbamoyl-L-aspartate(2-) + phosphate <-> carbamoyl phosphate(2-) + L-aspartate(1-)  (intracellular)
   Genes: LFE_0717
   KEGG R01397

34. (S)-dihydroorotate amidohydrolase (MNXR1576_i), EC 3.5.2.3
   H2O + (S)-dihydroorotate <-> H(+) + N-carbamoyl-L-aspartate(2-)  (intracellular)
   Genes: LFE_0718
   KEGG R01993

35. ATP:CDP phosphotransferase (MNXR55760_i), EC 2.7.4.3, 2.7.4.6
   H(+) + CDP + ATP <-> CTP(3-) + ADP  (intracellular)
   Genes: LFE_1045
   KEGG R00570

36. ATP:CMP phosphotransferase (MNXR55182_i), EC 2.7.4.14, 2.7.4.25, 2.7.4.3
   CDP + ADP <-> ATP + CMP  (intracellular)
   Genes: LFE_1023
   KEGG R00512

37. Cytidine-5'-monophosphate phosphohydrolase (MNXR3877_i), EC 3.1.3.1, 3.1.3.2, 3.1.3.5
   H2O + CMP <-> cytidine + phosphate  (intracellular)
   Genes: LFE_1131
   KEGG R00511